One subsystem of AGORA2 Escherichia coli 3 3884, a genome-scale metabolic model of Escherichia coli 3 3884, version 2.01: 21 reactions and 14 genes.

- adenosyl-cobyric acid + 1-Aminopropan-2-ol ⇌ Adenosyl cobinamide + H2O in the cytosol. adenosylcobinamide amidohydrolase (EC 3.5.1.90), encoded by WP_001307158.1.
- Adenosyl cobinamide + ATP → Adenosyl cobinamide phosphate + ADP + H+ in the cytosol. Adenosyl cobinamide kinase (EC 2.7.1.156), encoded by EC33884_RS04430 or (WP_000951795.1 or EC33884_RS22195).
- Adenosyl cobinamide phosphate + GTP + H+ → Adenosine-GDP-cobinamide + Diphosphate in the cytosol. Adenosyl cobinamide phosphate guanyltransferase (EC 2.7.1.156), encoded by 869689.4.863_35.peg.
- Adenosine-GDP-cobinamide + N1-(alpha-D-ribosyl)-5,6-dimethylbenzimidazole → Adenosylcobalamin + GMP + H+ in the cytosol. Adenosylcobalamin 5-phosphate synthase (EC 3.1.3.73), encoded by 869689.4.862_37.peg.
- ATP + Cob(I)alamin + H+ ⇌ Adenosylcobalamin + triphosphate(5-) in the cytosol. cob(I)alamin adenosyltransferase (EC 2.5.1.17), no gene assigned.
- ATP + Cobinamide + H+ ⇌ Adenosyl cobinamide + triphosphate(5-) in the cytosol. Cobinamide adenyltransferase (EC 2.5.1.17), encoded by EC33884_RS06040.
- Adenosyl cobinamide + GTP → Adenosyl cobinamide phosphate + GDP + H+ in the cytosol. Adenosyl cobinamide kinase (GTP) (EC 2.7.1.156), encoded by EC33884_RS04430 or (WP_000951795.1 or EC33884_RS22195).
- adenosyl-cobyric acid + 1-Aminopropan-2-ol + ATP → Adenosyl cobinamide + ADP + H+ + phosphate in the cytosol. adenosylcobinamide-phosphate synthase (EC 6.3.1.10), encoded by 869689.4.1393.peg.
- adenosyl-cobyric acid + D-1-Aminopropan-2-ol O-phosphate + ATP → Adenosyl cobinamide phosphate + ADP + H+ + phosphate in the cytosol. adenosylcobinamide-phosphate synthase (EC 6.3.1.10), encoded by 869689.4.1393.peg.
- S-Adenosyl-L-methionine + cobalt-precorrin 4 → S-Adenosyl-L-homocysteine + cobalt-precorrin 5 + H+ in the cytosol. precorrin-4 C11-methyltransferase (EC 2.1.1.133), no gene assigned.
- S-Adenosyl-L-methionine + Precorrin 1 ⇌ S-Adenosyl-L-homocysteine + dihydrosirohydrochlorin in the cytosol. S adenosyl L methionine precorrin 1 C methyltransferase, encoded by EC33884_RS15150.
- S-Adenosyl-L-methionine + Uroporphyrinogen III ⇌ S-Adenosyl-L-homocysteine + H+ + Precorrin 1 in the cytosol. S adenosyl L methionine uroporphyrinogen III C methyltransferase, encoded by EC33884_RS15150.
- dihydrosirohydrochlorin + NAD+ → H+ + NADH + sirohydrochlorin in the cytosol. sirohydrochlorin dehydrogenase (NAD) (EC 1.3.1.76, 2.1.1.107), encoded by 869689.4.2936_1.peg or 869689.4.2936_1.peg.
- Fe2+ + sirohydrochlorin → 3 H+ + Siroheme in the cytosol. sirohydrochlorin ferrochelatase (EC 2.1.1.107, 1.3.1.76, 4.99.1.4), encoded by EC33884_RS15150.
- S-Adenosyl-L-methionine + cobalt-precorrin 5 + H2O → Acetaldehyde + S-Adenosyl-L-homocysteine + cobalt-precorrin 6 + H+ in the cytosol. precorrin-5 C1-methyltransferase (EC 2.1.1.-), no gene assigned.
- 2 S-Adenosyl-L-methionine + Coproporphyrinogen III → 2 CO2 + 2 5-Deoxyadenosine + 2 L-methionine + Protoporphyrinogen IX in the cytosol. Oxygen Independent coproporphyrinogen-III oxidase (EC 1.3.99.22), encoded by EC33884_RS25320.
- 3 Fumarate + Protoporphyrinogen IX → Protoporphyrin + 3 Succinate in the cytosol. protoporphyrinogen oxidase (anaerobic) (EC 1.3.3.4), encoded by EC33884_RS25400.
- 2 Cob(II)yrinate a,c diamide + NADH → 2 Cob(I)yrinate a,c diamide + H+ + NAD+ in the cytosol. cob(II)yrinic acid a,c-diamide reductase (EC 1.16.8.1), no gene assigned.
- ATP + Cob(I)yrinate a,c diamide + H+ → Adenosyl cobyrinate diamide + triphosphate(5-) in the cytosol. cob(I)yrinic acid a,c-diamide adenosyltransferase (EC 2.5.1.17), encoded by 869689.4.1179_31.peg.
- ATP + L-threonine → ADP + H+ + L-Threonine O-3-phosphate in the cytosol. L threonine kinase (EC 2.7.1.177), no gene assigned.
- N1-(5-Phospho-alpha-D-ribosyl)-5,6-dimethylbenzimidazole + H2O → phosphate + N1-(alpha-D-ribosyl)-5,6-dimethylbenzimidazole in the cytosol. alpha-ribazole 5-phosphate phosphatase (EC 3.1.3.-), encoded by EC33884_RS09925.

Genes: 869689.4.863_35.peg, WP_001307158.1, 869689.4.1393.peg, EC33884_RS04430, WP_000951795.1, EC33884_RS22195, 869689.4.862_37.peg, EC33884_RS06040, EC33884_RS25320, 869689.4.1179_31.peg, EC33884_RS15150, EC33884_RS25400, EC33884_RS09925, 869689.4.2936_1.peg

Subsystem: Vitamin B12 metabolism